Propanoate metabolism in Rickettsia canadensis str. McKiel
Subsystem of KBase model GCF_000014345.1, a genome-scale metabolic model of Rickettsia canadensis str. McKiel. It holds 6 reactions and 1 gene.
The model file names no subsystems; reactions are grouped by the subsystem or pathway that their identifiers have in BiGG, VMH, KEGG or MetaCyc, so a group may be only a fragment of its pathway.

1. propanoyl-CoA:phosphate propanoyltransferase (rxn00670_c0), EC 2.3.1.-, 2.3.1.222, 2.3.1.8
   Phosphate + Propionyl-CoA <-> CoA + Propionyl phosphate  (cytosol)
   Genes: A1E_RS00505

2. 3-oxopropanoate:NADP+ oxidoreductase (CoA-malonylating) (rxn00532_c0), EC 1.2.1.-, 1.2.1.18, 1.2.1.75
   NADP + CoA + 3-Oxopropanoate -> NADPH + H+ + Malonyl-CoA  (cytosol)

3. Propane-1,2-diol:NAD+ oxidoreductase (rxn01615_c0), EC 1.1.1.77
   NADH + H+ + L-Lactaldehyde -> NAD + 1,2-Propanediol  (cytosol)

4. Propane-1,2-diol hydro-lyase (rxn01709_c0), EC 4.2.1.28
   1,2-Propanediol -> H2O + Propanal  (cytosol)

5. propanoyl-CoA:formate C-propanoyltransferase (rxn04794_c0), EC 2.3.1.-, 2.3.1.54
   Formate + Propionyl-CoA -> CoA + 2-Oxobutyrate  (cytosol)

6. glycerone-phosphate phosphate-lyase (methylglyoxal-forming) (rxn00748_c0), EC 4.2.3.3
   Glycerone-phosphate -> Phosphate + 2-Oxopropanal  (cytosol)